Pathway: Nitrogen cycle - Bordetella hinzii
KEGG pathway bhz01310
Organism: Bordetella hinzii (Prokaryotes > Bacteria > Betaproteobacteria > Bordetella)
Projected from a reference pathway through KEGG orthologs, so not all of it need apply to this organism.
Class: Pathway map

This map is essentially the same as map00910 Nitrogen metabolism, but an emphasis here is how chemical compounds are transformed as a biogeochemical cycle and how different microorganisms are involved in specific transformation processes represented by KEGG module M numbers. They include: nitrogen fixation of converting atmospheric nitrogen to ammonia by diazotrophs, such as Rhizobium and Klebsiella, nitrification or oxidation of ammonia to nitrite and nitrate by denitrifying bacteria, such as Nitrosospira, denitrification or reduction of nitrate ultimately to molecular nitrogen by denitrifying bacteria, such as Pseudomonas, dissimilatory nitrate reduction from nitrate to ammonia by many bacteria including Enterobacteria, and annamox or anaerobic ammonium oxidation for conversion of nitrite and ammonium ion directly to molecular nitrogen by certain Planctomycetota. In the nitrogen cycle, eukaryotes are involved only in the energy-consuming assimilatory nitrate reduction. More details of organism groups responsible for each transformation step can be viewed from Taxonomy mapping.

## Reactions
* Nitrite => Ammonia. Ammonia + 3 NAD+ + 2 H2O <=> Nitrite + 3 NADH + 3 H+ (R00787, EC 1.7.1.15). Catalysed by nitrite reductase (NADH) large subunit: nasD (ACR54_04035); nitrite reductase (NADH) small subunit: nirD (ACR54_04036).
